Thiamine metabolism in Coriobacterium glomerans PW2
Subsystem of KBase model GCF_000195315.1, a genome-scale metabolic model of Coriobacterium glomerans PW2. It holds 6 reactions and 5 genes.
The model file names no subsystems; reactions are grouped by the subsystem or pathway that their identifiers have in BiGG, VMH, KEGG or MetaCyc, so a group may be only a fragment of its pathway.

1. ATP:4-amino-5-hydroxymethyl-2-methylpyrimidine 5-phosphotransferase (rxn02484_c0), EC 2.7.1.49
   ATP + Toxopyrimidine <=> ADP + H+ + 4-Amino-5-phosphomethyl-2-methylpyrimidine  (cytosol)
   Genes: CORGL_RS06280

2. ATP:4-amino-2-methyl-5-phosphomethylpyrimidine phosphotransferase (rxn03108_c0), EC 2.7.4.7
   ATP + H+ + 4-Amino-5-phosphomethyl-2-methylpyrimidine <=> ADP + 4-Amino-2-methyl-5-diphosphomethylpyrimidine  (cytosol)
   Genes: CORGL_RS06280

3. 2-methyl-4-amino-5-hydroxymethylpyrimidine-diphosphate:4-methyl-5-(2-phosphoethyl)-thiazole 2-methyl-4-aminopyridine-5-methenyltransferase (rxn02305_c0), EC 2.5.1.3
   4-Methyl-5--2-phosphoethyl-thiazole + 4-Amino-2-methyl-5-diphosphomethylpyrimidine <=> PPi + Thiamine phosphate  (cytosol)
   Genes: CORGL_RS06275 and CORGL_RS02370

4. ATP:thiamin-phosphate phosphotransferase (rxn00438_c0), EC 2.7.4.16
   ATP + H+ + Thiamine phosphate => ADP + TPP  (cytosol)

5. 1-Deoxy-D-xylulose-5-phosphate pyruvate-lyase (carboxylating) (rxn03909_c0), EC 2.2.1.7
   Pyruvate + H+ + Glyceraldehyde3-phosphate => CO2 + 1-deoxy-D-xylulose5-phosphate  (cytosol)
   Genes: CORGL_RS01290

6. ATP:4-methyl-5-(2-hydroxyethyl)-thiazole 2-phosphotransferase (rxn03075_c0), EC 2.7.1.50
   ATP + 4-Methyl-5--2-hydroxyethyl-thiazole <=> ADP + H+ + 4-Methyl-5--2-phosphoethyl-thiazole  (cytosol)
   Genes: CORGL_RS06270